Pathway: Metabolic pathways - Acidothermus cellulolyticus (part 6 of 6)
KEGG pathway ace01100
Organism: Acidothermus cellulolyticus (Prokaryotes > Bacteria > Actinomycetota > Acidothermus)
Genes are placed on KEGG's reference pathway by orthology. The organism may not use every step.

Further reactions
* Cellulose <=> Cellodextrin. Cellulose + H2O <=> Cellulose + Cellodextrin (R11307, EC 3.2.1.4). Catalysed by endoglucanase: Acel_0135, Acel_0614, Acel_0970, Acel_1701.
* Cellodextrin <=> Cellobiose. Cellodextrin + (n-2) H2O <=> (n-2) D-Glucose + Cellobiose (R02887, EC 3.2.1.21). Catalysed by beta-glucosidase: Acel_1659; beta-glucosidase: Acel_0133.
* Cellodextrin <=> Cellobiose (R11308, EC 3.2.1.4, 3.2.1.91). Catalysed by endoglucanase: Acel_0135, Acel_0614, Acel_0970, Acel_1701; cellulose 1,4-beta-cellobiosidase: Acel_0615.
* beta-D-Glucoside <=> D-Glucose. beta-D-Glucoside + H2O <=> D-Glucose + ROH (R03527, EC 3.2.1.21). Catalysed by beta-glucosidase: Acel_1659; beta-glucosidase: Acel_0133.
* 2,5-Dioxopentanoate <=> 2-Oxoglutarate. 2,5-Dioxopentanoate + NAD+ + H2O <=> 2-Oxoglutarate + NADH + H+ (R11768, EC 1.2.1.-). Catalysed by alpha-ketoglutaric semialdehyde dehydrogenase: Acel_0437.
* L-Arabinose <=> L-Ribulose (R01761, EC 5.3.1.4). Catalysed by L-arabinose isomerase: Acel_0873.
* (Indol-3-yl)acetamide <=> Indole-3-acetate. (Indol-3-yl)acetamide + H2O <=> Indole-3-acetate + Ammonia (R03096, EC 3.5.1.4). Catalysed by amidase: Acel_1602.
* 3-Indoleacetonitrile <=> Indole-3-acetate. 3-Indoleacetonitrile + 2 H2O <=> Indole-3-acetate + Ammonia (R03093, EC 3.5.5.1). Catalysed by nitrilase: Acel_0883.
* Phenylacetyl-CoA <=> Phenylacetic acid. Phenylacetyl-CoA + H2O <=> Phenylacetic acid + CoA (R09840, EC 3.1.2.-). Catalysed by acyl-CoA thioesterase: Acel_1660.
* 3-Hydroxyanthranilate <=> Cinnavalininate. 2 3-Hydroxyanthranilate + 4 Oxygen <=> Cinnavalininate + 2 Superoxide + 2 Hydrogen peroxide + 2 H+ (R02670, EC 1.11.1.6). Catalysed by catalase: Acel_2094.
* Nicotinate D-ribonucleotide <=> Nicotinate. Nicotinate D-ribonucleotide + Diphosphate + ADP + Orthophosphate <=> Nicotinate + 5-Phospho-alpha-D-ribose 1-diphosphate + ATP + H2O + H+ (R01724, EC 6.3.4.21). Catalysed by nicotinate phosphoribosyltransferase: Acel_1692.
* Nicotinate <=> Nicotinamide. Nicotinamide + H2O <=> Nicotinate + Ammonia (R01268, EC 3.5.1.19). Catalysed by nicotinamidase/pyrazinamidase: Acel_1717.
* NAD+ <=> NADP+. ATP + NAD+ <=> ADP + NADP+ (R00104, EC 2.7.1.23). Catalysed by NAD+ kinase: Acel_1246.
* NAD+ <=> NADP+. NADPH + NAD+ + H+ <=> NADP+ + NADH + H+ (R13176, EC 7.1.1.1). Catalysed by proton-translocating NAD(P)+ transhydrogenase subunit alpha: Acel_2021, Acel_2022; proton-translocating NAD(P)+ transhydrogenase subunit beta: Acel_2020.
* dGDP <=> dGTP. dGTP + Pyruvate <=> dGDP + Phosphoenolpyruvate (R01858, EC 2.7.1.40). Catalysed by pyruvate kinase: Acel_1080.
* dGDP <=> dGMP. ATP + dGMP <=> ADP + dGDP (R02090, EC 2.7.4.8). Catalysed by guanylate kinase: Acel_1293.
* dCDP <=> dCMP. ATP + dCMP <=> ADP + dCDP (R01665, EC 2.7.4.25). Catalysed by CMP/dCMP kinase: Acel_1234.
* Links Enzyme N6-(lipoyl)lysine + 4-Methyl-2-oxopentanoate and [Dihydrolipoyllysine-residue (2-methylpropanoyl)transferase] S-(3-methylbutanoyl)dihydrolipoyllysine. 4-Methyl-2-oxopentanoate + Enzyme N6-(lipoyl)lysine <=> [Dihydrolipoyllysine-residue (2-methylpropanoyl)transferase] S-(3-methylbutanoyl)dihydrolipoyllysine + CO2 (R01702, EC 1.2.4.4). Catalysed by 2-oxoisovalerate dehydrogenase E1 component subunit alpha: Acel_0033; 2-oxoisovalerate dehydrogenase E1 component subunit beta: Acel_0032.
* 1,4-beta-D-Mannan <=> D-Mannose. 1,4-beta-D-Mannan + (n-1) H2O <=> n D-Mannose (R01332, EC 3.2.1.78). Catalysed by mannan endo-1,4-beta-mannosidase: Acel_0616.
* L-Alanine <=> Pyruvate. L-Alanine + NAD+ + H2O <=> Pyruvate + Ammonia + NADH + H+ (R00396, EC 1.4.1.1). Catalysed by alanine dehydrogenase: Acel_1288.
* L-Alanine <=> D-Alanine (R00401, EC 5.1.1.1). Catalysed by alanine racemase: Acel_0355.
* 4-Guanidinobutanamide <=> 4-Guanidinobutanoate. 4-Guanidinobutanamide + H2O <=> 4-Guanidinobutanoate + Ammonia (R03180, EC 3.5.1.4). Catalysed by amidase: Acel_1602.
* Indole <=> L-Tryptophan. L-Serine + Indole <=> L-Tryptophan + H2O (R00674, EC 4.2.1.20). Catalysed by tryptophan synthase alpha chain: Acel_1075; tryptophan synthase beta chain: Acel_1074.
* Pyridoxal phosphate <=> Pyridoxamine phosphate. Pyridoxamine phosphate + H2O + Oxygen <=> Pyridoxal phosphate + Ammonia + Hydrogen peroxide (R00277, EC 1.4.3.5). Catalysed by pyridoxamine 5'-phosphate oxidase: Acel_0116.
* 7,8-Diaminononanoate <=> 8-Amino-7-(carboxyamino)nonanoate. 7,8-Diaminononanoate + CO2 <=> 8-Amino-7-(carboxyamino)nonanoate (R12933, EC 6.3.3.3). Catalysed by dethiobiotin synthetase: Acel_1052.
* Biotin <=> Biotinyl-5'-AMP. ATP + Biotin <=> Diphosphate + Biotinyl-5'-AMP (R01074, EC 6.3.4.15). Catalysed by BirA family transcriptional regulator, biotin operon repressor / biotin---[acetyl-CoA-carboxylase] ligase: Acel_0398.
* Biotinyl-5'-AMP <=> Holo-[carboxylase]. Biotinyl-5'-AMP + Apo-[carboxylase] <=> AMP + Holo-[carboxylase] (R05145, EC 6.3.4.15). Catalysed by BirA family transcriptional regulator, biotin operon repressor / biotin---[acetyl-CoA-carboxylase] ligase: Acel_0398.
* HCO3- <=> CO2. HCO3- + H+ <=> CO2 + H2O (R10092, EC 4.2.1.1). Catalysed by carbonic anhydrase: Acel_1672.
* ADP-glucose <=> alpha-Maltose 1-phosphate. ADP-glucose + D-Glucose 1-phosphate <=> ADP + alpha-Maltose 1-phosphate (R11530, EC 2.4.1.342). Catalysed by alpha-maltose-1-phosphate synthase: Acel_1822, Acel_1916.
* alpha-Maltose 1-phosphate <=> Amylose. alpha-Maltose 1-phosphate + Amylose(n) <=> Orthophosphate + Amylose(n+2) (R09994, EC 2.4.99.16). Catalysed by starch synthase (maltosyl-transferring): Acel_0679.
* Starch <=> Dextrin. Starch <=> Dextrin + Maltose (R02112, EC 3.2.1.1). Catalysed by maltose alpha-D-glucosyltransferase / alpha-amylase: Acel_0678.
* Maltodextrin <=> Maltose. Maltodextrin + H2O <=> Maltose (R11262, EC 3.2.1.1). Catalysed by maltose alpha-D-glucosyltransferase / alpha-amylase: Acel_0678.
* Maltose <=> alpha,alpha-Trehalose (R01557, EC 5.4.99.16). Catalysed by maltose alpha-D-glucosyltransferase / alpha-amylase: Acel_0678.
* Maltose <=> D-Glucose. Amylose + n D-Glucose <=> n Maltose (R05196, EC 2.4.1.25). Catalysed by 4-alpha-glucanotransferase: Acel_1601.
* Maltose <=> alpha-Maltose 1-phosphate. ATP + Maltose <=> ADP + alpha-Maltose 1-phosphate (R09945, EC 2.7.1.175). Catalysed by maltokinase: Acel_0677.
* 4a-Hydroxytetrahydrobiopterin <=> Dihydrobiopterin. 4a-Hydroxytetrahydrobiopterin <=> Dihydrobiopterin + H2O (R04734, EC 4.2.1.96). Catalysed by 4a-hydroxytetrahydrobiopterin dehydratase: Acel_1862.
* Naringenin <=> Naringenin 7-O-beta-D-glucoside. Naringenin 7-O-beta-D-glucoside + H2O <=> Naringenin + beta-D-Glucose (R13081, EC 3.2.1.21). Catalysed by beta-glucosidase: Acel_1659; beta-glucosidase: Acel_0133.
* (S)-4-Hydroxymandelonitrile <=> Dhurrin. Dhurrin + H2O <=> (S)-4-Hydroxymandelonitrile + beta-D-Glucose (R10035, EC 3.2.1.21). Catalysed by beta-glucosidase: Acel_1659; beta-glucosidase: Acel_0133.
* Reduced FMN <=> Prenylated FMNH2. Dimethylallyl phosphate + Reduced FMN <=> Prenylated FMNH2 + Orthophosphate (R11225, EC 2.5.1.129). Catalysed by flavin prenyltransferase: Acel_0257.
* L-Ribulose 5-phosphate <=> L-Ribulose. ATP + L-Ribulose <=> ADP + L-Ribulose 5-phosphate (R02439, EC 2.7.1.16). Catalysed by L-ribulokinase: Acel_0871.
* 5-Oxoproline <=> L-Glutamate. ATP + 5-Oxoproline + 2 H2O <=> ADP + Orthophosphate + L-Glutamate (R00251, EC 3.5.2.9). Catalysed by 5-oxoprolinase (ATP-hydrolysing) subunit A: Acel_0592.
* Propanoate <=> Propanoyl-CoA. ATP + Propanoate + CoA <=> AMP + Diphosphate + Propanoyl-CoA (R00925, EC 6.2.1.1). Catalysed by acetyl-CoA synthetase: Acel_1068, Acel_1984.
* Propanoate <=> Propanoyl phosphate. ATP + Propanoate <=> ADP + Propanoyl phosphate (R01353, EC 2.7.2.1). Catalysed by acetate kinase: Acel_0522.
* D-Tagatose 6-phosphate <=> D-Tagatose 1,6-bisphosphate. D-Tagatose 6-phosphate + ATP <=> D-Tagatose 1,6-bisphosphate + ADP (R03236, EC 2.7.1.11). Catalysed by ATP-dependent phosphofructokinase / diphosphate-dependent phosphofructokinase: Acel_0983.
* myo-Inositol 4-phosphate <=> myo-Inositol. myo-Inositol 4-phosphate + H2O <=> myo-Inositol + Orthophosphate (R01186, EC 3.1.3.25). Catalysed by myo-inositol-1(or 4)-monophosphatase: Acel_1405.
* 3,4-Dihydroxymandelaldehyde <=> 3,4-Dihydroxyphenylethyleneglycol. 3,4-Dihydroxyphenylethyleneglycol + NAD+ <=> 3,4-Dihydroxymandelaldehyde + NADH + H+ (R04880, EC 1.1.1.1). Catalysed by alcohol dehydrogenase, propanol-preferring: Acel_0138.
* L-Glutamate 5-semialdehyde <=> L-Glutamate. L-Glutamate 5-semialdehyde + NAD+ + H2O <=> L-Glutamate + NADH + H+ (R00245, EC 1.2.1.88). Catalysed by 1-pyrroline-5-carboxylate dehydrogenase: Acel_1750.
* D-Galactose <=> D-Tagatose (R13545, EC 5.3.1.4). Catalysed by L-arabinose isomerase: Acel_0873.
* Raffinose <=> Melibiose. Raffinose + H2O <=> Melibiose + D-Fructose (R02410, EC 3.2.1.26). Catalysed by beta-fructofuranosidase: Acel_1363.
* Stachyose <=> D-Gal alpha 1->6D-Gal alpha 1->6D-Glucose. Stachyose + H2O <=> D-Gal alpha 1->6D-Gal alpha 1->6D-Glucose + D-Fructose (R03635, EC 3.2.1.26). Catalysed by beta-fructofuranosidase: Acel_1363.
* sn-Glycerol 3-phosphate <=> Glycerol. sn-Glycerol 3-phosphate + H2O <=> Glycerol + Orthophosphate (R00841, EC 3.1.3.21). Catalysed by glycerol-1-phosphatase: Acel_1250.
* sn-Glycerol 3-phosphate <=> Glycerone phosphate. sn-Glycerol 3-phosphate + NAD+ <=> Glycerone phosphate + NADH + H+ (R00842, EC 1.1.1.94). Catalysed by glycerol-3-phosphate dehydrogenase (NAD(P)+): Acel_1587.
* sn-Glycerol 3-phosphate <=> Glycerone phosphate. sn-Glycerol 3-phosphate + NADP+ <=> Glycerone phosphate + NADPH + H+ (R00844, EC 1.1.1.94). Catalysed by glycerol-3-phosphate dehydrogenase (NAD(P)+): Acel_1587.
* sn-Glycerol 3-phosphate <=> Glycerone phosphate. sn-Glycerol 3-phosphate + FAD <=> Glycerone phosphate + FADH2 (R00848, EC 1.1.5.3). Catalysed by glycerol-3-phosphate dehydrogenase: Acel_0029.
* N-Acetyl-D-glucosamine 6-phosphate <=> D-Glucosamine 6-phosphate. N-Acetyl-D-glucosamine 6-phosphate + H2O <=> D-Glucosamine 6-phosphate + Acetate (R02059, EC 3.5.1.25). Catalysed by N-acetylglucosamine-6-phosphate deacetylase: Acel_0557.
* Globotriaosylceramide <=> Globoside. H2O + Globoside <=> N-Acetyl-D-galactosamine + Globotriaosylceramide (R05963, EC 3.2.1.52). Catalysed by hexosaminidase: Acel_0072.
* GM3 <=> GM2. GM2 + H2O <=> GM3 + N-Acetyl-D-galactosamine (R06004, EC 3.2.1.52). Catalysed by hexosaminidase: Acel_0072.
* CDP-diacylglycerol <=> Phosphatidylglycerophosphate. CDP-diacylglycerol + sn-Glycerol 3-phosphate <=> CMP + Phosphatidylglycerophosphate (R01801, EC 2.7.8.5). Catalysed by CDP-diacylglycerol---glycerol-3-phosphate 3-phosphatidyltransferase: Acel_1498.
* CDP-diacylglycerol + Phosphatidylglycerol <=> Cardiolipin. Phosphatidylglycerol + CDP-diacylglycerol <=> Cardiolipin + CMP (R02030, EC 2.7.8.41). Catalysed by cardiolipin synthase (CMP-forming): Acel_1232.
* D-Glucose 6-phosphate <=> D-Glucose. ATP + D-Glucose <=> ADP + D-Glucose 6-phosphate (R00299, EC 2.7.1.2). Catalysed by glucokinase: Acel_0573, Acel_0979, Acel_1377.
* D-Glucose 6-phosphate <=> D-Fructose 6-phosphate (R00771, EC 5.3.1.9). Catalysed by glucose-6-phosphate isomerase: Acel_1125; glucose/mannose-6-phosphate isomerase: Acel_0467.
* D-Glucose 6-phosphate <=> 1D-myo-Inositol 3-phosphate (R07324, EC 5.5.1.4). Catalysed by myo-inositol-1-phosphate synthase: Acel_2138.
* Lactosylceramide sulfate <=> Gangliotriaosylceramide-II3 sulfate. Gangliotriaosylceramide-II3 sulfate + H2O <=> Lactosylceramide sulfate + N-Acetyl-D-galactosamine (R12963, EC 3.2.1.52). Catalysed by hexosaminidase: Acel_0072.
* Cys-Gly <=> Glycine + L-Cysteine. Cys-Gly + H2O <=> L-Cysteine + Glycine (R00899, EC 3.4.11.1). Catalysed by leucyl aminopeptidase: Acel_0937, Acel_1834.
* R-S-Cysteinylglycine <=> S-Substituted L-cysteine. R-S-Cysteinylglycine + H2O <=> S-Substituted L-cysteine + Glycine (R04951, EC 3.4.11.1). Catalysed by leucyl aminopeptidase: Acel_0937, Acel_1834.
* L-Fucose <=> L-Fucono-1,5-lactone. L-Fucose + NAD+ <=> L-Fucono-1,5-lactone + NADH + H+ (R08926, EC 1.1.1.122). Catalysed by D-threo-aldose 1-dehydrogenase: Acel_1596.
* 4-Hydroxy-2-oxoglutarate <=> Glyoxylate. 4-Hydroxy-2-oxoglutarate <=> Pyruvate + Glyoxylate (R00470, EC 4.1.3.42). Catalysed by 2-dehydro-3-deoxyphosphogluconate aldolase / (4S)-4-hydroxy-2-oxoglutarate aldolase: Acel_1213.
* Nitrile <=> Ammonia. Nitrile + 2 H2O <=> Carboxylate + Ammonia (R00540, EC 3.5.5.1). Catalysed by nitrilase: Acel_0883.
* ITP <=> IMP. ITP + H2O <=> IMP + Diphosphate (R00720, EC 3.6.1.66). Catalysed by XTP/dITP diphosphohydrolase: Acel_1683.
* ITP <=> IDP. ATP + IDP <=> ADP + ITP (R00722, EC 2.7.4.6). Catalysed by nucleoside-diphosphate kinase: Acel_0747.
* Ethanol <=> Acetaldehyde. Ethanol + NAD+ <=> Acetaldehyde + NADH + H+ (R00754, EC 1.1.1.1). Catalysed by alcohol dehydrogenase, propanol-preferring: Acel_0138.
* Dolichyl phosphate D-mannose <=> GDP-mannose + Dolichyl phosphate. GDP-mannose + Dolichyl phosphate <=> GDP + Dolichyl phosphate D-mannose (R01009, EC 2.4.1.83). Catalysed by dolichol-phosphate mannosyltransferase: Acel_1211.
* D-Ribose <=> D-Ribose 5-phosphate. ATP + D-Ribose <=> ADP + D-Ribose 5-phosphate (R01051, EC 2.7.1.15). Catalysed by ribokinase: Acel_0624.
* Acyl-[acyl-carrier protein] <=> trans-2,3-Dehydroacyl-[acyl-carrier protein]. Acyl-[acyl-carrier protein] + NADP+ <=> trans-2,3-Dehydroacyl-[acyl-carrier protein] + NADPH + H+ (R01404, EC 1.3.1.104). Catalysed by enoyl-[acyl-carrier protein] reductase III: Acel_1197.
* D-Xylose <=> D-Xylulose (R01432, EC 5.3.1.5). Catalysed by xylose isomerase: Acel_2064.
* D-Xylose <=> Xylitol. Xylitol + Oxygen <=> D-Xylose + Hydrogen peroxide (R07152, EC 1.1.3.41). Catalysed by alditol oxidase: Acel_0723.
* Cob(I)alamin <=> Cobamide coenzyme. ATP + Cob(I)alamin <=> Triphosphate + Cobamide coenzyme (R01492, EC 2.5.1.17). Catalysed by cob(I)alamin adenosyltransferase: Acel_0656.
* Pyridoxal <=> Pyridoxamine. Pyridoxamine + H2O + Oxygen <=> Pyridoxal + Ammonia + Hydrogen peroxide (R01710, EC 1.4.3.5). Catalysed by pyridoxamine 5'-phosphate oxidase: Acel_0116.
* Pyridoxal <=> Pyridoxine. Pyridoxine + Oxygen <=> Pyridoxal + Hydrogen peroxide (R01711, EC 1.4.3.5). Catalysed by pyridoxamine 5'-phosphate oxidase: Acel_0116.
* (R)-S-Lactoylglutathione <=> (R)-Lactate. (R)-S-Lactoylglutathione + H2O <=> Glutathione + (R)-Lactate (R01736, EC 3.1.2.6). Catalysed by hydroxyacylglutathione hydrolase: Acel_1336.
* Nicotinamide D-ribonucleotide <=> NAD+. ATP + Nicotinamide D-ribonucleotide <=> Diphosphate + NAD+ (R00137, EC 2.7.7.18). Catalysed by nicotinate-nucleotide adenylyltransferase: Acel_0762.
* beta-D-Fructose 6-phosphate <=> alpha-D-Glucose 6-phosphate. alpha-D-Glucose 6-phosphate <=> beta-D-Fructose 6-phosphate (R02740, EC 5.3.1.9). Catalysed by glucose-6-phosphate isomerase: Acel_1125; glucose/mannose-6-phosphate isomerase: Acel_0467.
* 2-Deoxy-D-ribose 5-phosphate <=> D-Glyceraldehyde 3-phosphate. 2-Deoxy-D-ribose 5-phosphate <=> D-Glyceraldehyde 3-phosphate + Acetaldehyde (R01066, EC 4.1.2.4). Catalysed by deoxyribose-phosphate aldolase: Acel_0572.
* 2-Deoxy-D-ribose 5-phosphate <=> Deoxyribose. 2-Deoxy-D-ribose 5-phosphate + ADP <=> Deoxyribose + ATP (R02750, EC 2.7.1.15). Catalysed by ribokinase: Acel_0624.
* 3-Oxoacyl-[acyl-carrier protein] <=> (3R)-3-Hydroxyacyl-[acyl-carrier protein]. (3R)-3-Hydroxyacyl-[acyl-carrier protein] + NADP+ <=> 3-Oxoacyl-[acyl-carrier protein] + NADPH + H+ (R02767, EC 1.1.1.100). Catalysed by 3-oxoacyl-[acyl-carrier protein] reductase: Acel_1151.
* UDP-N-acetylmuramoyl-L-alanine <=> UDP-N-acetylmuramoyl-L-alanyl-D-glutamate. ATP + UDP-N-acetylmuramoyl-L-alanine + D-Glutamate <=> ADP + Orthophosphate + UDP-N-acetylmuramoyl-L-alanyl-D-glutamate (R02783, EC 6.3.2.9). Catalysed by UDP-N-acetylmuramoylalanine--D-glutamate ligase: Acel_1008.
* UDP-N-acetylmuramoyl-L-alanyl-gamma-D-glutamyl-L-lysine <=> UDPMurNAc(oyl-L-Ala-D-gamma-Glu-L-Lys-D-Ala-D-Ala). ATP + UDP-N-acetylmuramoyl-L-alanyl-gamma-D-glutamyl-L-lysine + D-Alanyl-D-alanine <=> ADP + Orthophosphate + UDPMurNAc(oyl-L-Ala-D-gamma-Glu-L-Lys-D-Ala-D-Ala) (R04573, EC 6.3.2.10). Catalysed by UDP-N-acetylmuramoyl-tripeptide--D-alanyl-D-alanine ligase: Acel_1006.
* UDPMurNAc(oyl-L-Ala-D-gamma-Glu-L-Lys-D-Ala-D-Ala) <=> MurAc(oyl-L-Ala-D-gamma-Glu-L-Lys-D-Ala-D-Ala)-diphospho-undecaprenol. UDPMurNAc(oyl-L-Ala-D-gamma-Glu-L-Lys-D-Ala-D-Ala) + di-trans,poly-cis-Undecaprenyl phosphate <=> UMP + MurAc(oyl-L-Ala-D-gamma-Glu-L-Lys-D-Ala-D-Ala)-diphospho-undecaprenol (R05629, EC 2.7.8.13). Catalysed by phospho-N-acetylmuramoyl-pentapeptide-transferase: Acel_1007.
* MurAc(oyl-L-Ala-D-gamma-Glu-L-Lys-D-Ala-D-Ala)-diphospho-undecaprenol <=> Undecaprenyl-diphospho-N-acetylmuramoyl-(N-acetylglucosamine)-L-alanyl-gamma-D-glutamyl-L-lysyl-D-alanyl-D-alanine. MurAc(oyl-L-Ala-D-gamma-Glu-L-Lys-D-Ala-D-Ala)-diphospho-undecaprenol + UDP-N-acetyl-alpha-D-glucosamine <=> Undecaprenyl-diphospho-N-acetylmuramoyl-(N-acetylglucosamine)-L-alanyl-gamma-D-glutamyl-L-lysyl-D-alanyl-D-alanine + UDP (R05662, EC 2.4.1.227). Catalysed by UDP-N-acetylglucosamine--N-acetylmuramyl-(pentapeptide) pyrophosphoryl-undecaprenol N-acetylglucosamine transferase: Acel_1010.
* Undecaprenyl-diphospho-N-acetylmuramoyl-(N-acetylglucosamine)-L-alanyl-gamma-D-glutamyl-L-lysyl-D-alanyl-D-alanine <=> Undecaprenyl-diphospho-N-acetylmuramoyl-(N-acetylglucosamine)-L-alanyl-D-isoglutaminyl-L-lysyl-D-alanyl-D-alanine. ATP + Undecaprenyl-diphospho-N-acetylmuramoyl-(N-acetylglucosamine)-L-alanyl-gamma-D-glutamyl-L-lysyl-D-alanyl-D-alanine + Ammonia <=> ADP + Orthophosphate + Undecaprenyl-diphospho-N-acetylmuramoyl-(N-acetylglucosamine)-L-alanyl-D-isoglutaminyl-L-lysyl-D-alanyl-D-alanine (R05030, EC 6.3.5.13). Catalysed by lipid II isoglutaminyl synthase (glutamine-hydrolysing): Acel_1705; lipid II isoglutaminyl synthase (glutamine-hydrolysing): Acel_1706.
* XTP <=> Xanthosine 5'-phosphate. XTP + H2O <=> Xanthosine 5'-phosphate + Diphosphate (R02720, EC 3.6.1.66). Catalysed by XTP/dITP diphosphohydrolase: Acel_1683.
* Pantetheine <=> Pantetheine 4'-phosphate. ATP + Pantetheine <=> ADP + Pantetheine 4'-phosphate (R02971, EC 2.7.1.33). Catalysed by type III pantothenate kinase: Acel_0215.
* UDP-N-acetylmuramoyl-L-alanine <=> UDP-N-acetylmuramate. ATP + UDP-N-acetylmuramate + L-Alanine <=> ADP + Orthophosphate + UDP-N-acetylmuramoyl-L-alanine (R03193, EC 6.3.2.8). Catalysed by UDP-N-acetylmuramate--alanine ligase: Acel_1011.
* Carbamate <=> Carbamoyl phosphate. ATP + Carbamate <=> ADP + Carbamoyl phosphate (R01395, EC 6.3.5.5). Catalysed by carbamoyl-phosphate synthase large subunit: Acel_0637, Acel_1298; carbamoyl-phosphate synthase small subunit: Acel_1299.
* D-Allose 6-phosphate <=> D-Allulose 6-phosphate (R09030, EC 5.3.1.6). Catalysed by ribose 5-phosphate isomerase B: Acel_1598.
* L-Selenocysteine <=> L-Alanine + Hydrogen selenide. L-Selenocysteine + Reduced acceptor <=> Hydrogen selenide + L-Alanine + Acceptor (R03599, EC 4.4.1.16). Catalysed by cysteine desulfurase / selenocysteine lyase: Acel_1138.
* Glutaminyl-tRNA <=> L-Glutamyl-tRNA(Gln). Glutaminyl-tRNA + L-Glutamate + Orthophosphate + ADP <=> L-Glutamyl-tRNA(Gln) + L-Glutamine + ATP + H2O (R03905, EC 6.3.5.7). Catalysed by aspartyl-tRNA(Asn)/glutamyl-tRNA(Gln) amidotransferase subunit A: Acel_0697; aspartyl-tRNA(Asn)/glutamyl-tRNA(Gln) amidotransferase subunit B: Acel_0698; aspartyl-tRNA(Asn)/glutamyl-tRNA(Gln) amidotransferase subunit C: Acel_0696.
* 2-Hydroxyglutarate <=> 2-Hydroxyglutaryl-CoA. Acetyl-CoA + 2-Hydroxyglutarate <=> Acetate + 2-Hydroxyglutaryl-CoA (R04000, EC 2.8.3.12). Catalysed by glutaconate CoA-transferase, subunit A: Acel_1644; glutaconate CoA-transferase, subunit B: Acel_1643.
* Globoside <=> alpha-D-Galactosyl-(1->4)-beta-D-galactosyl-(1->4)-beta-D-glucosyl-(1<->1)-ceramide. alpha-D-Galactosyl-(1->4)-beta-D-galactosyl-(1->4)-beta-D-glucosyl-(1<->1)-ceramide + N-Acetyl-D-galactosamine <=> Globoside + H2O (R04184, EC 3.2.1.52). Catalysed by hexosaminidase: Acel_0072.
* 2-Methylbut-2-enoyl-CoA <=> (S)-2-Methylbutanoyl-CoA. (S)-2-Methylbutanoyl-CoA + Acceptor <=> 2-Methylbut-2-enoyl-CoA + Reduced acceptor (R03172, EC 1.3.8.5). Catalysed by short-chain 2-methylacyl-CoA dehydrogenase: Acel_0405.
* N-Acetyl-D-galactosaminyl-(N-acetylneuraminyl)-D-galactosyl-D-glucosylceramide <=> GM3. N-Acetyl-D-galactosaminyl-(N-acetylneuraminyl)-D-galactosyl-D-glucosylceramide + H2O <=> GM3 + N-Acetyl-D-galactosamine (R04586, EC 3.2.1.52). Catalysed by hexosaminidase: Acel_0072.
* Phenylpropanoate <=> cis-3-(Carboxy-ethyl)-3,5-cyclo-hexadiene-1,2-diol. Phenylpropanoate + Oxygen + NADH + H+ <=> cis-3-(Carboxy-ethyl)-3,5-cyclo-hexadiene-1,2-diol + NAD+ (R06782, EC 1.14.12.19). Catalysed by 3-phenylpropionate/trans-cinnamate dioxygenase ferredoxin reductase component: Acel_0803.
* Se-Methyl-L-selenocysteine <=> Methaneselenol. Se-Methyl-L-selenocysteine + H2O <=> Pyruvate + Ammonia + Methaneselenol (R09366, EC 4.4.1.1). Catalysed by cystathionine gamma-lyase: Acel_1425.
* Selenohomocysteine <=> L-Selenomethionine. Selenohomocysteine + 5-Methyltetrahydropteroyltri-L-glutamate <=> L-Selenomethionine + Tetrahydropteroyltri-L-glutamate (R09365, EC 2.1.1.13, 2.1.1.14). Catalysed by 5-methyltetrahydrofolate--homocysteine methyltransferase: Acel_1174; 5-methyltetrahydropteroyltriglutamate--homocysteine methyltransferase: Acel_1723.
* L-Selenomethionine <=> Methaneselenol. L-Selenomethionine + H2O <=> Methaneselenol + Ammonia + 2-Oxobutanoate (R04770, EC 4.4.1.1). Catalysed by cystathionine gamma-lyase: Acel_1425.
* L-Selenomethionine <=> Selenomethionyl-tRNA(Met). ATP + L-Selenomethionine + tRNA(Met) <=> AMP + Diphosphate + Selenomethionyl-tRNA(Met) (R04773, EC 6.1.1.10). Catalysed by methionyl-tRNA synthetase: Acel_0175.
* GA2 <=> Lactosylceramide. GA2 + H2O <=> Lactosylceramide + N-Acetyl-D-galactosamine (R03492, EC 3.2.1.52). Catalysed by hexosaminidase: Acel_0072.
* trans-3-Chloroallyl aldehyde <=> trans-3-Chloro-2-propene-1-ol. trans-3-Chloro-2-propene-1-ol + NAD+ <=> trans-3-Chloroallyl aldehyde + NADH + H+ (R05233, EC 1.1.1.1). Catalysed by alcohol dehydrogenase, propanol-preferring: Acel_0138.
* cis-3-Chloroallyl aldehyde <=> cis-3-Chloro-2-propene-1-ol. cis-3-Chloro-2-propene-1-ol + NAD+ <=> cis-3-Chloroallyl aldehyde + NADH + H+ (R05234, EC 1.1.1.1). Catalysed by alcohol dehydrogenase, propanol-preferring: Acel_0138.
* cis-2-Chloro-4-carboxymethylenebut-2-en-1,4-olide <=> 2-Chloromaleylacetate. cis-2-Chloro-4-carboxymethylenebut-2-en-1,4-olide + H2O <=> 2-Chloromaleylacetate (R05511, EC 3.1.1.45). Catalysed by carboxymethylenebutenolidase: Acel_1423, Acel_1445.
* L-Allothreonine <=> Glycine. L-Allothreonine <=> Glycine + Acetaldehyde (R06171, EC 4.1.2.48). Catalysed by threonine aldolase: Acel_0686.
* 4-Fluoromuconolactone <=> 2-Maleylacetate. 4-Fluoromuconolactone + H2O <=> 2-Maleylacetate + Hydrofluoric acid (R08121, EC 3.1.1.45). Catalysed by carboxymethylenebutenolidase: Acel_1423, Acel_1445.
* 1D-chiro-Inositol <=> 1-Keto-D-chiro-inositol. 1D-chiro-Inositol + NAD+ <=> 1-Keto-D-chiro-inositol + NADH + H+ (R09951, EC 1.1.1.369). Catalysed by myo-inositol 2-dehydrogenase / D-chiro-inositol 1-dehydrogenase: Acel_1805, Acel_1809, Acel_1814.
* Linamarin <=> Acetone cyanohydrin. Linamarin + H2O <=> Acetone cyanohydrin + beta-D-Glucose (R10040, EC 3.2.1.21). Catalysed by beta-glucosidase: Acel_1659; beta-glucosidase: Acel_0133.
* (S)-2-Aminobutanoate <=> 2-Oxobutanoate. (S)-2-Aminobutanoate + 2-Oxoglutarate <=> 2-Oxobutanoate + L-Glutamate (R10991, EC 2.6.1.42). Catalysed by branched-chain amino acid aminotransferase: Acel_0711.
* Daidzin <=> Daidzein. Daidzin + H2O <=> Daidzein + beta-D-Glucose (R13051, EC 3.2.1.21). Catalysed by beta-glucosidase: Acel_1659; beta-glucosidase: Acel_0133.
* Acyl-[acyl-carrier protein] + Malonyl-[acyl-carrier protein] <=> 3-Oxoacyl-[acyl-carrier protein] + CO2 + Acyl-carrier protein (R02768, EC 2.3.1.179). Catalysed by 3-oxoacyl-[acyl-carrier-protein] synthase II: Acel_0875, Acel_1199.

Other genes on the map
* Acel_0647: ATP synthase F0 subcomplex A subunit [K02108]
* Acel_0649: ATP synthase F0 subcomplex B subunit [K02109]
* Acel_0648: ATP synthase F0 subcomplex C subunit [K02110]
* Acel_0651: ATP synthase F1 subcomplex alpha subunit [K02111; EC 7.1.2.2, 7.2.2.1]
* Acel_0653: ATP synthase F1 subcomplex beta subunit [K02112; EC 7.1.2.2, 7.2.2.1]
* Acel_0650: ATP synthase F1 subcomplex delta subunit [K02113]
* Acel_0654: ATP synthase F1, epsilon subunit [K02114]
* Acel_0652: ATP synthase F1 subcomplex gamma subunit [K02115]
* Acel_0490: Cytochrome-c oxidase [K02274; EC 7.1.1.9]
* Acel_0957: Cytochrome-c oxidase [K02274; EC 7.1.1.9]
* Acel_0956: cytochrome c oxidase, subunit II [K02275; EC 7.1.1.9]
* Acel_0964: cytochrome c oxidase, subunit III [K02276; EC 7.1.1.9]
* Acel_1004: peptidoglycan synthetase FtsI [K03587; EC 3.4.16.4]
* Acel_1902: FAD-dependent pyridine nucleotide-disulfide oxidoreductase [K03885; EC 1.6.5.9]
* Acel_0963: menaquinol-cytochrome c reductase cytochrome c1 subunit precursor [K03889; EC 7.1.1.8]
* Acel_0962: menaquinol-cytochrome c reductase iron-sulfur subunit precursor [K03890; EC 7.1.1.8]
* Acel_0961: menaquinol-cytochrome c reductase cytochrome b subunit precursor [K03891; EC 7.1.1.8]
* Acel_0020: cell elongation-specific peptidoglycan D,D-transpeptidase [K05364]
* Acel_0751: Peptidoglycan glycosyltransferase [K05515; EC 3.4.16.4]
* Acel_0393: Serine-type D-Ala-D-Ala carboxypeptidase [K07258; EC 3.4.16.4]
* Acel_0200: D-alanyl-D-alanine carboxypeptidase/D-alanyl-D-alanine-endopeptidase [K07259; EC 3.4.16.4, 3.4.21.-]
* Acel_0145: thiosulfate dehydrogenase (quinone) large subunit [K16937; EC 1.8.5.2]
* Acel_0232: phosphoesterase [K21302; EC 3.1.3.64]
* Acel_1681: Alcohol dehydrogenase GroES domain protein [K22969; EC 1.1.1.47]
* Acel_0958: putative integral membrane protein [K27109; EC 7.1.1.9]

Modules complete in this genome
* Valine/isoleucine biosynthesis, pyruvate => valine / 2-oxobutanoate => isoleucine (M00019)
* Ornithine biosynthesis, glutamate => ornithine (M00028)
* De novo purine biosynthesis, PRPP + glutamine => IMP (M00048)
* Adenine ribonucleotide biosynthesis, IMP => ADP,ATP (M00049)
* Guanine ribonucleotide biosynthesis, IMP => GDP,GTP (M00050)
* Pyrimidine ribonucleotide biosynthesis, UMP => UDP/UTP,CDP/CTP (M00052)
* Deoxyribonucleotide biosynthesis, ADP/GDP/CDP/UDP => dATP/dGTP/dCTP/dUTP (M00053)
* beta-Oxidation, acyl-CoA synthesis (M00086)
* NADH:quinone oxidoreductase, prokaryotes (M00144)
* Citrate cycle, first carbon oxidation, oxaloacetate => 2-oxoglutarate (M00010)
* Glycolysis, core module involving three-carbon compounds (M00002)
* Pentose phosphate pathway (Pentose phosphate cycle) (M00004)
* PRPP biosynthesis, ribose-5P => PRPP (M00005)
* Pentose phosphate pathway, oxidative phase, glucose-6P => ribulose-5P (M00006)
* Glycolysis (Embden-Meyerhof pathway), glucose => pyruvate (M00001)
* NAD biosynthesis, aspartate => quinolinate => NAD (M00115)
* Pentose phosphate pathway, non-oxidative phase, fructose-6P => ribose-5P (M00007)
* Proline biosynthesis, glutamate => proline (M00015)
* Lysine biosynthesis, succinyl-DAP pathway, aspartate => lysine (M00016)
* Threonine biosynthesis, aspartate => homoserine => threonine (M00018)
* Coenzyme A biosynthesis, pantothenate => CoA (M00120)
* Biotin biosynthesis, pimeloyl-ACP/CoA => biotin (M00123)
* Cytochrome bc1 complex respiratory unit (M00151)
* Cytochrome c oxidase, prokaryotes (M00155)
* Glycine cleavage system (M00621)
* Galactose degradation, Leloir pathway, galactose => alpha-D-glucose-1P (M00632)
* Assimilatory nitrate reduction, nitrate => ammonia (M00531)
* UDP-Gal biosynthesis, Gal => UDP-Gal (M00554)
* Dissimilatory nitrate reduction, nitrate => ammonia (M00530)
* Isoleucine biosynthesis, threonine => 2-oxobutanoate => isoleucine (M00570)
* F-type ATPase, prokaryotes and chloroplasts (M00157)
* Leucine biosynthesis, 2-oxoisovalerate => 2-oxoisocaproate (M00432)
* Fatty acid biosynthesis, initiation (M00082)
* CAM (Crassulacean acid metabolism), dark (M00168)
* Pyruvate oxidation, pyruvate => acetyl-CoA (M00307)
* Arginine biosynthesis, ornithine => arginine (M00844)
* Siroheme biosynthesis, glutamyl-tRNA => siroheme (M00846)
* dTDP-L-Rha biosynthesis, Glc-1P => dTDP-L-Rha (M00793)
* Lipoic acid biosynthesis, plants and bacteria, octanoyl-ACP => dihydrolipoyl-E2/H (M00881)
* Pyrimidine deoxyribonucleotide biosynthesis, UDP => dTTP (M00938)
* Proline degradation, proline => glutamate (M00970)
* Proline metabolism (M00972)
* UDP-GlcNAc biosynthesis, prokaryotes, Fru-6P => UDP-GlcNAc (M00909)
* Pyridoxal phosphate biosynthesis, R5P + glyceraldehyde-3P + glutamine => pyridoxal-P (M00916)
* Menaquinone biosynthesis, futalosine pathway (M00930)
* UDP-MurNAc biosynthesis, Fru-6P => UDP-MurNAc (M00995)
* GDP-L-Fuc biosynthesis, GDP-Man => GDP-L-Fuc (M01016)
* Ornithine-ammonia cycle (M00978)
* GDP-Man biosynthesis, Fru-6P => GDP-Man (M01000)
